Cardiolipin Biosynthesis CL(18:4(6Z,9Z,12Z,15Z)/16:1(9Z)/22:6(4Z,7Z,10Z,13Z,16Z,19Z)/20:4(5Z,8Z,11Z,14Z)) (SMP0219430)

Organism: Homo sapiens
Category: Metabolite Pathway / Metabolic

Description:
Cardiolipin (CL) is an important component of the inner mitochondrial membrane where it constitutes about 20% of the total lipid composition. It is essential for the optimal function of numerous enzymes that are involved in mitochondrial energy metabolism (Wikipedia). Cardiolipin biosynthesis occurs mainly in the mitochondria, but there also exists an alternative synthesis route for CDP-diacylglycerol that takes place in the endoplasmic reticulum. This second route may supplement this pathway. All membrane-localized enzymes are coloured dark green in the image. First, dihydroxyacetone phosphate (or glycerone phosphate) from glycolysis is used by the cytosolic enzyme glycerol-3-phosphate dehydrogenase [NAD(+)] to synthesize sn-glycerol 3-phosphate. Second, the mitochondrial outer membrane enzyme glycerol-3-phosphate acyltransferase esterifies an acyl-group to the sn-1 position of sn-glycerol 3-phosphate to form 1-acyl-sn-glycerol 3-phosphate (lysophosphatidic acid or LPA). Third, the enzyme 1-acyl-sn-glycerol-3-phosphate acyltransferase converts LPA into phosphatidic acid (PA or 1,2-diacyl-sn-glycerol 3-phosphate) by esterifying an acyl-group to the sn-2 position of the glycerol backbone. PA is then transferred to the inner mitochondrial membrane to continue cardiolipin synthesis. Fourth, magnesium-dependent phosphatidate cytidylyltransferase catalyzes the conversion of PA into CDP-diacylglycerol. Fifth, CDP-diacylglycerol--glycerol-3-phosphate 3-phosphatidyltransferase synthesizes phosphatidylglycerophosphate (PGP). Sixth, phosphatidylglycerophosphatase and protein-tyrosine phosphatase dephosphorylates PGP to form phosphatidylglycerol (PG). Last, cardiolipin synthase catalyzes the synthesis of cardiolipin by transferring a phosphatidyl group from a second CDP-diacylglycerol to PG. It requires a divalent metal cation cofactor.

Reactions among these elements:
1. Dihydroxyacetone phosphate + NADH => Glycerol 3-phosphate + NAD; enzyme: Glycerol-3-phosphate dehydrogenase [NAD(+)], cytoplasmic (GPD1)
2. Stearidonoyl-CoA + Glycerol 3-phosphate => Coenzyme A + LysoPA(18:4(6Z,9Z,12Z,15Z)/0:0); enzyme: Glycerol-3-phosphate acyltransferase (GPAM)

Proteins:
Glycerol-3-phosphate dehydrogenase [NAD(+)], cytoplasmic (GPD1, P21695); 1-Acyl-sn-glycerol-3-phosphate acyltransferase epsilon (AGPAT5, Q9NUQ2); Phosphatidate cytidylyltransferase 2 (CDS2, O95674); CDP-diacylglycerol--glycerol-3-phosphate 3-phosphatidyltransferase, mitochondrial (PGS1, Q32NB8); Phosphatidylglycerophosphatase and protein-tyrosine phosphatase 1 (PTPMT1, Q8WUK0); Cardiolipin synthase (CRLS1, Q9UJA2); Glycerol-3-phosphate acyltransferase

Genes in the diagram:
GPAM

Metabolites:
CDP-DG(22:6(4Z,7Z,10Z,13Z,16Z,19Z)/20:4(5Z,8Z,11Z,14Z)); Coenzyme A; Cytidine monophosphate; Cytidine triphosphate; Dihydroxyacetone phosphate; Glycerol 3-phosphate; Hydrogen Ion; LysoPA(18:4(6Z,9Z,12Z,15Z)/0:0); NAD; NADH; PA(18:4(6Z,9Z,12Z,15Z)/16:1(9Z)); Palmitoleyl-CoA; PG(16:0/16:0); Phosphate; Pyrophosphate; Stearidonoyl-CoA; Water

References:
PMID 16678169, PMID 21173190, PMID 22409430, PMID 16460752, PMID 24549054, PMID 7772607, PMID 14702039, PMID 17974005